L-Fucose Utilization in an organism or community that the file does not name
Subsystem of 2015_07_20_model (marichards/methanococcus), a genome-scale metabolic model of an organism or community that the file does not name. It holds 3 reactions and 1 gene.

- L-Fucose ⇌ L-Fuculose in the cytosol. L-Fucose ketol-isomerase (EC 5.3.1.25), no gene assigned.
- ATP + L-Fuculose ⇌ ADP + L-Fuculose1-phosphate in the cytosol. ATP:L-fuculose 1-phosphotransferase (EC 2.7.1.51), no gene assigned.
- L-Fuculose1-phosphate ⇌ Glycerone-phosphate + L-Lactaldehyde in the cytosol. L-Fuculose-1-phosphate lactaldehyde-lyase (EC 4.1.2.17), encoded by mmp1187.